Lactobacillus paracasei subsp. paracasei Lpp230 (Tjmoutinho/Lactobacillus): Alanine, aspartate and glutamate metabolism
Organism: Lacticaseibacillus paracasei subsp. paracasei Lpp230
13 reactions and 15 genes.
The model file names no subsystems; reactions are grouped by the subsystem or pathway that their identifiers have in BiGG, VMH, KEGG or MetaCyc, so a group may be only a fragment of its pathway.

reaction | equation | compartment | EC | gene rule | PMID
Succinate-semialdehyde:NADP+ oxidoreductase | H2O + NADP + 4-Oxobutanoate -> NADPH + Succinate + 2 H+ | cytosol | 1.2.1.16, 1.2.1.79 | 1256219_._3_._peg_._994 | -
N-Acetyl-L-aspartate amidohydrolase | H2O + N-Acetyl-L-aspartate <-> Acetate + L-Aspartate | cytosol | 3.5.1.15 | 1256219_._3_._peg_._495 | -
L-Aspartate:2-oxoglutarate aminotransferase | 2-Oxoglutarate + L-Aspartate <-> L-Glutamate + Oxaloacetate | cytosol | 2.6.1.1 | 1256219_._3_._peg_._1437 or 1256219_._3_._peg_._15 | -
L-Glutamate:ammonia ligase (ADP-forming) | ATP + NH3 + L-Glutamate -> ADP + Phosphate + L-Glutamine + H+ | cytosol | 6.3.1.2 | 1256219_._3_._peg_._1665 | -
L-Glutamate:NADP+ oxidoreductase (transaminating) | NADP + 2 L-Glutamate <-> NADPH + 2-Oxoglutarate + L-Glutamine + H+ | cytosol | 1.4.1.13 | 1256219_._3_._peg_._584 and 1256219_._3_._peg_._585 | -
L-Glutamate:NADP+ oxidoreductase (deaminating) | H2O + NADP + L-Glutamate <-> NADPH + NH3 + 2-Oxoglutarate + H+ | cytosol | 1.4.1.3, 1.4.1.4 | 1256219_._3_._peg_._1815 | -
L-Citrulline:L-aspartate ligase (AMP-forming) | ATP + L-Aspartate + Citrulline <-> PPi + AMP + 2 H+ + L-Argininosuccinate | cytosol | 6.3.4.5 | 1256219_._3_._peg_._2854 or 1256219_._3_._peg_._2855 | -
2-(Nomega-L-arginino)succinate arginine-lyase (fumarate-forming) | L-Argininosuccinate <-> L-Arginine + Fumarate | cytosol | 4.3.2.1 | 1256219_._3_._peg_._2853 | -
L-Aspartate ammonia-lyase | L-Aspartate <-> NH3 + Fumarate | cytosol | 3.5.1.38, 4.3.1.1 | 1256219_._3_._peg_._2804 | -
Succinate-semialdehyde:NAD+ oxidoreductase | H2O + NAD + 4-Oxobutanoate -> NADH + Succinate + 2 H+ | cytosol | 1.2.1.16, 1.2.1.24 | 1256219_._3_._peg_._994 | -
Carbon-dioxide:ammonia ligase (ADP-forming,carbamate-phosphorylating) | H2O + 2 ATP + CO2 + NH3 <-> 2 ADP + Phosphate + 3 H+ + Carbamoylphosphate | cytosol | 6.3.4.16, 6.3.4.16- | 1256219_._3_._peg_._568 | -
L-Alanine:NAD+ oxidoreductase (deaminating) | H2O + NAD + L-Alanine <-> NADH + NH3 + Pyruvate + H+ | cytosol | 1.4.1.1 | 1256219_._3_._peg_._2511 | -
L-Asparagine amidohydrolase | H2O + L-Asparagine -> NH3 + L-Aspartate | cytosol | 3.5.1.1, 3.5.1.38 | 1256219_._3_._peg_._1711 | -